iCTH669 (maranasgroup/ctRBA): Terpenoid backbone biosynthesis
Organism: an organism or community that the file does not name
3 reactions and 4 genes.
The model file names no subsystems; reactions are grouped by the subsystem or pathway that their identifiers have in BiGG, VMH, KEGG or MetaCyc, so a group may be only a fragment of its pathway.

- 1 Hydroxy 2 methyl 2 butenyl 4 diphosphate c + 2 H plus c + NADPH_c → H2O_c + Isopentenyl diphosphate c + NADP_c in the cytosol. isopentenyl-diphosphate:NAD(P)+ oxidoreductase (EC 1.17.7.4), encoded by GenBank_hydroxymethylbutenyl_pyrophosphate_reductase_Clo1313_1510.
- Farnesyldiphosphate_c + 4 Isopentenyl diphosphate c → 4 H plus c + all trans Heptaprenyl diphosphate c + 4 PPi_c in the cytosol. Heptaprenyl pyrophosphate synthase (EC 2.5.1.30), encoded by GenBank_Polyprenyl_synthetase_Clo1313_1673 or GenBank_Heptaprenyl_diphosphate_synthase_component_I_Clo1313_1674.
- 2 C methyl D erythritol2 4 cyclodiphosphate c + 2 Reducedferredoxin_c + H plus c → 2 Oxidizedferredoxin_c + 1 Hydroxy 2 methyl 2 butenyl 4 diphosphate c + H2O_c in the cytosol. 4-hydroxy-3-methylbut-2-en-1-yl-diphosphate:oxidized ferredoxin oxidoreductase (EC 1.17.7.1), encoded by GenBank_1__hydroxy__2__methyl__2__E__butenyl_4__diphosphate_synthase_Clo1313_1218.

Genes: GenBank_hydroxymethylbutenyl_pyrophosphate_reductase_Clo1313_1510, GenBank_1__hydroxy__2__methyl__2__E__butenyl_4__diphosphate_synthase_Clo1313_1218, GenBank_Polyprenyl_synthetase_Clo1313_1673, GenBank_Heptaprenyl_diphosphate_synthase_component_I_Clo1313_1674